Pathway: Metabolic pathways - Lepisosteus oculatus (spotted gar) (part 13 of 14)
KEGG pathway loc01100
Organism: Lepisosteus oculatus (spotted gar) (Eukaryotes > Animals > Fishes > other Actinopterygii)
Projected from a reference pathway through KEGG orthologs, so not all of it need apply to this organism.

## Further reactions
* 21-Deoxycortisol <=> 11beta-Hydroxyprogesterone. 21-Deoxycortisol + [Oxidized NADPH---hemoprotein reductase] + H2O <=> 11beta-Hydroxyprogesterone + [Reduced NADPH---hemoprotein reductase] + Oxygen (R04852, EC 1.14.14.19). Catalysed by steroid 17alpha-monooxygenase / 17alpha-hydroxyprogesterone deacetylase: 102683310, cyp17a2.
* 5-Hydroxyindoleacetaldehyde <=> 5-Hydroxyindoleacetate. 5-Hydroxyindoleacetaldehyde + NAD+ + H2O <=> 5-Hydroxyindoleacetate + H+ + NADH (R04903, EC 1.2.1.3). Catalysed by aldehyde dehydrogenase (NAD+): aldh2, 102686241, 102686446; aldehyde dehydrogenase family 9 member A1: aldh9a1a.1; aldehyde dehydrogenase family 7 member A1: aldh7a1.
* 5-Hydroxyindoleacetaldehyde <=> 5-Hydroxyindoleacetate. 5-Hydroxyindoleacetaldehyde + Oxygen + H2O <=> 5-Hydroxyindoleacetate + Hydrogen peroxide (R04904, EC 1.2.3.1). Catalysed by aldehyde oxidase: aox6, aox5.
* 5-Hydroxykynurenamine <=> 4,6-Dihydroxyquinoline. 5-Hydroxykynurenamine + H2O + Oxygen <=> 4,6-Dihydroxyquinoline + Ammonia + Hydrogen peroxide + H2O (R04908, EC 1.4.3.4). Catalysed by monoamine oxidase: maoa, 102691383, 102698142.
* 5-Hydroxykynurenamine <=> 5-Hydroxykynurenine. 5-Hydroxykynurenamine + CO2 <=> 5-Hydroxykynurenine (R04909, EC 4.1.1.28). Catalysed by aromatic-L-amino-acid/L-tryptophan decarboxylase: ddc.
* Se-Methyl-L-selenocysteine <=> Methaneselenol. Se-Methyl-L-selenocysteine + H2O <=> Pyruvate + Ammonia + Methaneselenol (R09366, EC 4.4.1.1, 4.4.1.13). Catalysed by kynurenine---oxoglutarate transaminase / cysteine-S-conjugate beta-lyase / glutamine---phenylpyruvate transaminase: ccbl2, kyat1; cystathionine gamma-lyase: cth.
* L-Selenocystathionine <=> Selenohomocysteine. L-Selenocystathionine + H2O <=> Selenohomocysteine + Ammonia + Pyruvate (R04941, EC 4.4.1.13). Catalysed by kynurenine---oxoglutarate transaminase / cysteine-S-conjugate beta-lyase / glutamine---phenylpyruvate transaminase: ccbl2, kyat1.
* Selenohomocysteine <=> L-Selenomethionine. Selenohomocysteine + 5-Methyltetrahydropteroyltri-L-glutamate <=> L-Selenomethionine + Tetrahydropteroyltri-L-glutamate (R09365, EC 2.1.1.13). Catalysed by 5-methyltetrahydrofolate--homocysteine methyltransferase: mtr.
* L-Selenomethionine <=> Methaneselenol. L-Selenomethionine + H2O <=> Methaneselenol + Ammonia + 2-Oxobutanoate (R04770, EC 4.4.1.1). Catalysed by cystathionine gamma-lyase: cth.
* L-Selenomethionine <=> Selenomethionyl-tRNA(Met). ATP + L-Selenomethionine + tRNA(Met) <=> AMP + Diphosphate + Selenomethionyl-tRNA(Met) (R04773, EC 6.1.1.10). Catalysed by methionyl-tRNA synthetase: mars1 (102684256), mars2 (102690132).
* D-Urobilinogen <=> Bilirubin beta-diglucuronide. Bilirubin beta-diglucuronide + 2 H2O + 3 Reduced acceptor <=> D-Urobilinogen + 2 D-Glucuronate + 3 Acceptor (R04979, EC 3.2.1.31). Catalysed by beta-glucuronidase: gusb.
* GA1 <=> GA2. GA1 + H2O <=> GA2 + D-Galactose (R05112, EC 3.2.1.23). Catalysed by beta-galactosidase: glb1.
* GA2 <=> Lactosylceramide. GA2 + H2O <=> Lactosylceramide + N-Acetyl-D-galactosamine (R03492, EC 3.2.1.52). Catalysed by hexosaminidase: hexa, hexb.
* trans-3-Chloroacrylic acid <=> trans-3-Chloroallyl aldehyde. trans-3-Chloroallyl aldehyde + H2O <=> trans-3-Chloroacrylic acid + 2 H+ (R05237, EC 1.2.1.3). Catalysed by aldehyde dehydrogenase (NAD+): aldh2, 102686241, 102686446.
* trans-3-Chloroallyl aldehyde <=> trans-3-Chloro-2-propene-1-ol. trans-3-Chloro-2-propene-1-ol + NAD+ <=> trans-3-Chloroallyl aldehyde + NADH + H+ (R05233, EC 1.1.1.1). Catalysed by S-(hydroxymethyl)glutathione dehydrogenase / alcohol dehydrogenase: 102685513, 102690327, 102695719, 102696963.
* cis-3-Chloroacrylic acid <=> cis-3-Chloroallyl aldehyde. cis-3-Chloroallyl aldehyde + H2O <=> cis-3-Chloroacrylic acid + 2 H+ (R05238, EC 1.2.1.3). Catalysed by aldehyde dehydrogenase (NAD+): aldh2, 102686241, 102686446.
* cis-3-Chloroallyl aldehyde <=> cis-3-Chloro-2-propene-1-ol. cis-3-Chloro-2-propene-1-ol + NAD+ <=> cis-3-Chloroallyl aldehyde + NADH + H+ (R05234, EC 1.1.1.1). Catalysed by S-(hydroxymethyl)glutathione dehydrogenase / alcohol dehydrogenase: 102685513, 102690327, 102695719, 102696963.
* Chloroacetic acid <=> Chloroacetaldehyde. Chloroacetaldehyde + NAD+ + H2O <=> Chloroacetic acid + NADH + H+ (R05286, EC 1.2.1.3). Catalysed by aldehyde dehydrogenase (NAD+): aldh2, 102686241, 102686446.
* cis-2-Chloro-4-carboxymethylenebut-2-en-1,4-olide <=> 2-Chloromaleylacetate. cis-2-Chloro-4-carboxymethylenebut-2-en-1,4-olide + H2O <=> 2-Chloromaleylacetate (R05511, EC 3.1.1.45). Catalysed by carboxymethylenebutenolidase: cmbl.
* Reduced riboflavin <=> Riboflavin. Reduced riboflavin + NADP+ <=> Riboflavin + NADPH + H+ (R05707, EC 1.5.1.30). Catalysed by biliverdin reductase / flavin reductase: blvrb.
* 1-Phosphatidyl-1D-myo-inositol 3,5-bisphosphate <=> 1-Phosphatidyl-1D-myo-inositol 3-phosphate. ATP + 1-Phosphatidyl-1D-myo-inositol 3-phosphate <=> ADP + 1-Phosphatidyl-1D-myo-inositol 3,5-bisphosphate (R05802, EC 2.7.1.150). Catalysed by 1-phosphatidylinositol-3-phosphate 5-kinase: pikfyve (102698842).
* Sialyl-Tn antigen <=> Tn antigen. CMP-N-acetylneuraminate + Tn antigen <=> CMP + Sialyl-Tn antigen (R05911, EC 2.4.3.3). Catalysed by alpha-N-acetylgalactosaminide alpha-2,6-sialyltransferase (sialyltransferase 7A): 102689937, 102690138.
* GT1aalpha <=> GD1a. CMP-N-acetylneuraminate + GD1a <=> CMP + GT1aalpha (R05945). Catalysed by N-acetylgalactosaminide alpha-2,6-sialyltransferase (sialyltransferase 7F): st6galnac6 (102696603).
* GQ1balpha <=> GT1b. CMP-N-acetylneuraminate + GT1b <=> CMP + GQ1balpha (R05951). Catalysed by N-acetylgalactosaminide alpha-2,6-sialyltransferase (sialyltransferase 7F): st6galnac6.
* GD1a <=> GM1b. CMP-N-acetylneuraminate + GM1b <=> CMP + GD1a (R05959, EC 2.4.3.7). Catalysed by N-acetylgalactosaminide alpha-2,6-sialyltransferase (sialyltransferase 7C): st6galnac3; N-acetylgalactosaminide alpha-2,6-sialyltransferase (sialyltransferase 7D): st6galnac4; N-acetylgalactosaminide alpha-2,6-sialyltransferase (sialyltransferase 7E): st6galnac5a (102697234); N-acetylgalactosaminide alpha-2,6-sialyltransferase (sialyltransferase 7F): st6galnac6.
* Forssman antigen <=> Globoside. UDP-N-acetyl-D-galactosamine + Globoside <=> UDP + Forssman antigen (R05965, EC 2.4.1.88). Catalysed by globoside alpha-N-acetylgalactosaminyltransferase: 102685500, 102693332, gbgt1, 102698054.
* Forssman antigen <=> Globoside. H2O + Forssman antigen <=> N-Acetyl-D-galactosamine + Globoside (R05966, EC 3.2.1.49). Catalysed by alpha-N-acetylgalactosaminidase: naga (102689279).
* Sialyl-3-paragloboside <=> IV3NeuAc,III3Fuc-nLc4Cer. GDP-L-fucose + Sialyl-3-paragloboside <=> GDP + IV3NeuAc,III3Fuc-nLc4Cer (R06075, EC 2.4.1.-). Catalysed by galactoside alpha-1,3-fucosyltransferase 4: fut4; galactoside alpha-1,3-fucosyltransferase 7: fut7 (102682282).
* L-Allothreonine <=> Glycine. L-Allothreonine <=> Glycine + Acetaldehyde (R06171, EC 4.1.2.48). Catalysed by threonine aldolase: tha1.
* 20-HETE <=> Arachidonate. Arachidonate + [Reduced NADPH---hemoprotein reductase] + Oxygen <=> 20-HETE + [Oxidized NADPH---hemoprotein reductase] + H2O (R07041, EC 1.14.14.80). Catalysed by long-chain fatty acid omega-monooxygenase: cyp2u1 (102696699).
* 15(S)-HPETE <=> Arachidonate. Arachidonate + Oxygen <=> 15(S)-HPETE (R01593, EC 1.13.11.33). Catalysed by arachidonate 15-lipoxygenase (second type) / 8-lipoxygenase (S-type): 102693199, 102697010.
* 15(S)-HPETE <=> (15S)-15-Hydroxy-5,8,11-cis-13-trans-eicosatetraenoate. 2 Glutathione + 15(S)-HPETE <=> Glutathione disulfide + (15S)-15-Hydroxy-5,8,11-cis-13-trans-eicosatetraenoate + H2O (R07035, EC 1.11.1.12). Catalysed by phospholipid-hydroperoxide glutathione peroxidase: gpx4.
* 19(S)-HETE <=> Arachidonate. Arachidonate + [Reduced NADPH---hemoprotein reductase] + Oxygen <=> 19(S)-HETE + [Oxidized NADPH---hemoprotein reductase] + H2O (R07046, EC 1.14.14.80). Catalysed by long-chain fatty acid omega-monooxygenase: cyp2u1.
* 9(10)-EpOME <=> Linoleate. Linoleate + Oxygen + NADPH + H+ <=> 9(10)-EpOME + NADP+ + H2O (R07055, EC 1.14.14.1). Catalysed by cytochrome P450 family 3 subfamily A: 102684669, 102684871, 102693837.
* 12(13)-EpOME <=> Linoleate. Linoleate + Oxygen + NADPH + H+ <=> 12(13)-EpOME + NADP+ + H2O (R07056, EC 1.14.14.1). Catalysed by cytochrome P450 family 3 subfamily A: 102684669, 102684871, 102693837.
* 1-(1-Alkenyl)-sn-glycero-3-phosphoethanolamine <=> O-1-Alk-1-enyl-2-acyl-sn-glycero-3-phosphoethanolamine. O-1-Alk-1-enyl-2-acyl-sn-glycero-3-phosphoethanolamine + H2O <=> 1-(1-Alkenyl)-sn-glycero-3-phosphoethanolamine + Carboxylate (R07379, EC 3.1.1.4). Catalysed by secretory phospholipase A2: pla2g12a, pla2g3, pla2g12b, pla2g10, proca1; cytosolic phospholipase A2: 102683218, pla2g4a, 102694681, 107078012; calcium-independent phospholipase A2: pla2g6; HRAS-like suppressor 3: 102688887, plaat1l, 107079356.
* 1-(1-Alkenyl)-sn-glycero-3-phosphoethanolamine <=> 1-(1-Alkenyl)-sn-glycerol. 1-(1-Alkenyl)-sn-glycero-3-phosphoethanolamine + H2O <=> 1-(1-Alkenyl)-sn-glycerol + Ethanolamine phosphate (R07380, EC 3.1.4.-). Catalysed by ectonucleotide pyrophosphatase/phosphodiesterase family member 6: enpp6 (102690796).
* 1-(1-Alkenyl)-sn-glycero-3-phosphoethanolamine <=> 1-(1-Alkenyl)-sn-glycero-3-phosphate. 1-(1-Alkenyl)-sn-glycero-3-phosphoethanolamine + H2O <=> 1-(1-Alkenyl)-sn-glycero-3-phosphate + Ethanolamine (R07388, EC 3.1.4.39). Catalysed by ectonucleotide pyrophosphatase/phosphodiesterase family member 2: enpp2 (102687982), enpp2 (102695631); lysophospholipase D: gdpd1 (102695619).
* 4-Fluoromuconolactone <=> 2-Maleylacetate. 4-Fluoromuconolactone + H2O <=> 2-Maleylacetate + Hydrofluoric acid (R08121, EC 3.1.1.45). Catalysed by carboxymethylenebutenolidase: cmbl.
* 9-cis-Retinol <=> 9-cis-Retinal. 9-cis-Retinol + NAD+ <=> 9-cis-Retinal + NADH + H+ (R08382, EC 1.1.1.315). Catalysed by 11-cis-retinol dehydrogenase / 3alpha-hydroxysteroid dehydrogenase: rdh5.
* 9-cis-Retinal <=> 9-cis-Retinoic acid. 9-cis-Retinal + Oxygen + H2O <=> 9-cis-Retinoic acid + Hydrogen peroxide (R08384, EC 1.2.3.1). Catalysed by aldehyde oxidase: aox6, aox5.
* 9-cis-Retinal <=> 9-cis-Retinoic acid. 9-cis-Retinal + NAD+ + H2O <=> 9-cis-Retinoic acid + NADH + H+ (R08385, EC 1.2.1.36). Catalysed by retinal dehydrogenase: aldh1a1, aldh1a2, aldh1a3.
* 9-cis-Retinol <=> 9-cis-Retinal. 9-cis-Retinol + NADP+ <=> 9-cis-Retinal + NADPH + H+ (R08383, EC 1.1.1.-). Catalysed by dehydrogenase/reductase SDR family member 4: dhrs4; retinol dehydrogenase 12: 102686409, rdh12, 102692420, 102692624, crdh.
* Allopregnanolone <=> 5alpha-Pregnane-3alpha,17alpha-diol-20-one. Allopregnanolone + [Reduced NADPH---hemoprotein reductase] + Oxygen <=> 5alpha-Pregnane-3alpha,17alpha-diol-20-one + [Oxidized NADPH---hemoprotein reductase] + H2O (R13213, EC 1.14.14.19). Catalysed by steroid 17alpha-monooxygenase / 17alpha-hydroxyprogesterone deacetylase: 102683310, cyp17a2.
* N-Acetyl-D-galactosamine <=> N-Acetyl-alpha-D-galactosamine 1-phosphate. N-Acetyl-D-galactosamine + ATP <=> N-Acetyl-alpha-D-galactosamine 1-phosphate + ADP (R08967, EC 2.7.1.157). Catalysed by N-acetylgalactosamine kinase: galk2 (102690729).
* Links Long-chain acyl-CoA and CoA. Long-chain acyl-CoA + H2O <=> Long-chain fatty acid + CoA (R09450, EC 3.1.2.2). Catalysed by acyl-coenzyme A thioesterase 1/2/4: acot20, 102690679, 102694483; acyl-coenzyme A thioesterase THEM4: them4 (102691049); acyl-coenzyme A thioesterase 7: acot7; acyl-coenzyme A thioesterase MBLAC2: mblac2 (102688346).
* Prostaglandin F2alpha <=> Prostaglandin H2. Thioredoxin + Prostaglandin H2 <=> Thioredoxin disulfide + Prostaglandin F2alpha (R09506, EC 1.11.1.20). Catalysed by prostamide/prostaglandin F2alpha synthase: prxl2b (102682812).
* FADH2 <=> FAD. FAD + NADPH + H+ <=> FADH2 + NADP+ (R09520, EC 1.5.1.30). Catalysed by biliverdin reductase / flavin reductase: blvrb.
* Phosphatidylinositol-3,4,5-trisphosphate <=> 1-Phosphatidyl-1D-myo-inositol 3,4-bisphosphate. Phosphatidylinositol-3,4,5-trisphosphate + H2O <=> 1-Phosphatidyl-1D-myo-inositol 3,4-bisphosphate + Orthophosphate (R09827, EC 3.1.3.36, 3.1.3.86). Catalysed by inositol polyphosphate 5-phosphatase INPP5B/F: ocrl, inpp5b; phosphatidylinositol-3,4,5-trisphosphate 5-phosphatase 1: inpp5d (102698649); phosphatidylinositol-3,4,5-trisphosphate 5-phosphatase 2: inppl1b (102682643), inppl1a (102690663); inositol polyphosphate 5-phosphatase INPP5E: inpp5e; synaptojanin: synj1.
* Leukotriene C4 <=> Leukotriene D4. Leukotriene C4 + H2O <=> Leukotriene D4 + L-Glutamate (R09875, EC 3.4.19.14). Catalysed by gamma-glutamyltranspeptidase / glutathione hydrolase / leukotriene-C4 hydrolase: 102683880, ggt5b, ggt1.
* 2,3-Epoxymenaquinone <=> Menaquinol. 2,3-Epoxymenaquinone + Gla protein + H2O <=> Menaquinol + Gla protein precursor + CO2 + Oxygen (R09991, EC 4.1.1.90). Catalysed by vitamin K-dependent gamma-carboxylase: ggcx.
* 2,3-Epoxymenaquinone <=> Menaquinone. 2,3-Epoxymenaquinone + Dithiothreitol <=> Menaquinone + Oxidized dithiothreitol + H2O (R09992, EC 1.17.4.4). Catalysed by vitamin-K-epoxide reductase (warfarin-sensitive): vkorc1l1, vkorc1.
* Linamarin <=> Acetone cyanohydrin. Linamarin + H2O <=> Acetone cyanohydrin + beta-D-Glucose (R10040, EC 3.2.1.21). Catalysed by beta-glucosidase: gba3.
* N-Acetylaspartylglutamylglutamate <=> N-Acetylaspartylglutamate. N-Acetylaspartylglutamylglutamate + H2O <=> N-Acetylaspartylglutamate + L-Glutamate (R10688, EC 3.4.17.21). Catalysed by glutamate carboxypeptidase II (folate hydrolase 1): 102692081.
* N-Acetylaspartylglutamate <=> N-Acetyl-L-aspartate. ATP + N-Acetyl-L-aspartate + L-Glutamate <=> ADP + Orthophosphate + N-Acetylaspartylglutamate (R10678, EC 6.3.2.41). Catalysed by beta-citrylglutamate/N-acetylaspartylglutamate synthase: rimkla.
* N-Acetylaspartylglutamate <=> N-Acetyl-L-aspartate. N-Acetylaspartylglutamate + H2O <=> N-Acetyl-L-aspartate + L-Glutamate (R10687, EC 3.4.17.21). Catalysed by glutamate carboxypeptidase II (folate hydrolase 1): 102692081.
* Very-long-chain (3R)-3-hydroxyacyl-CoA <=> Very-long-chain 3-oxoacyl-CoA. Very-long-chain (3R)-3-hydroxyacyl-CoA + NADP+ <=> Very-long-chain 3-oxoacyl-CoA + NADPH + H+ (R10826, EC 1.1.1.330). Catalysed by 17beta-estradiol 17-dehydrogenase / very-long-chain 3-oxoacyl-CoA reductase: hsd20b2, hsd17b12a.
* Very-long-chain (3R)-3-hydroxyacyl-CoA <=> Very-long-chain trans-2,3-dehydroacyl-CoA. Very-long-chain (3R)-3-hydroxyacyl-CoA <=> Very-long-chain trans-2,3-dehydroacyl-CoA + H2O (R10827, EC 4.2.1.134). Catalysed by very-long-chain (3R)-3-hydroxyacyl-CoA dehydratase: hacd1 (102690616), hacd2 (102690689), hacd3 (102690929), hacd4 (102691334).
* 1-Phosphatidyl-1D-myo-inositol 3,5-bisphosphate <=> 1-Phosphatidyl-1D-myo-inositol 5-phosphate. 1-Phosphatidyl-1D-myo-inositol 3,5-bisphosphate + H2O <=> 1-Phosphatidyl-1D-myo-inositol 5-phosphate + Orthophosphate (R10928, EC 3.1.3.95). Catalysed by myotubularin: mtm1; myotubularin-related protein 1/2: mtmr1a (102682641), mtmr2 (102697536); myotubularin-related protein 3/4: mtmr4 (102689349), mtmr3 (102696087); myotubularin-related protein 6/7/8: mtmr7 (102684319), mtmr8 (102696908), mtmr6 (102698809); myotubularin-related protein 14: mtmr14 (102687345).
* 1-Phosphatidyl-1D-myo-inositol 5-phosphate <=> 1-Phosphatidyl-D-myo-inositol 4,5-bisphosphate. ATP + 1-Phosphatidyl-1D-myo-inositol 5-phosphate <=> ADP + 1-Phosphatidyl-D-myo-inositol 4,5-bisphosphate (R05803, EC 2.7.1.149). Catalysed by 1-phosphatidylinositol-5-phosphate 4-kinase: pip4k2ca (102687138), pip4k2b (102687177), pip4k2aa (102690135).
* (S)-2-Aminobutanoate <=> 2-Oxobutanoate. (S)-2-Aminobutanoate + 2-Oxoglutarate <=> 2-Oxobutanoate + L-Glutamate (R10991, EC 2.6.1.42). Catalysed by branched-chain amino acid aminotransferase: bcat1.
* (S)-2-Aminobutanoate <=> 2-Oxobutanoate. L-Alanine + 2-Oxobutanoate <=> Pyruvate + (S)-2-Aminobutanoate (R10992, EC 2.6.1.44). Catalysed by alanine-glyoxylate transaminase / (R)-3-amino-2-methylpropionate-pyruvate transaminase: agxt2.
* (S)-2-Aminobutanoate <=> gamma-L-Glutamyl-L-2-aminobutyrate. ATP + L-Glutamate + (S)-2-Aminobutanoate <=> ADP + Orthophosphate + gamma-L-Glutamyl-L-2-aminobutyrate (R10993, EC 6.3.2.2). Catalysed by glutamate---cysteine ligase catalytic subunit: gclc; glutamate---cysteine ligase regulatory subunit: gclm.
* gamma-L-Glutamyl-L-2-aminobutyrate <=> Ophthalmate. ATP + gamma-L-Glutamyl-L-2-aminobutyrate + Glycine <=> ADP + Orthophosphate + Ophthalmate (R10994, EC 6.3.2.3). Catalysed by glutathione synthase: gss.
* 1-Phosphatidyl-1D-myo-inositol 3,5-bisphosphate <=> 1-Phosphatidyl-1D-myo-inositol 3-phosphate. 1-Phosphatidyl-1D-myo-inositol 3,5-bisphosphate + H2O <=> 1-Phosphatidyl-1D-myo-inositol 3-phosphate + Orthophosphate (R12124, EC 3.1.3.-). Catalysed by phosphatidylinositol 3,5-bisphosphate 5-phosphatase: fig4a (102687200).
* Polyprenol <=> Dolichol. Dolichol + NADP+ <=> Polyprenol + NADPH + H+ (R12299, EC 1.3.1.94). Catalysed by 3-oxo-5-alpha-steroid 4-dehydrogenase 3 / polyprenol reductase: srd5a3.
* Dolichol <=> Dolichyl phosphate. CTP + Dolichol <=> CDP + Dolichyl phosphate (R01018, EC 2.7.1.108). Catalysed by dolichol kinase: dolk (102692240).
* Dolichol <=> Dolichal. Dolichol + NADP+ <=> Dolichal + NADPH + H+ (R13403, EC 1.1.1.441). Catalysed by polyprenol dehydrogenase [NAD(P)H]: dhrsx (102687911).
* Dolichal <=> ditrans,polycis-Polyprenal. Dolichal + NADP+ <=> ditrans,polycis-Polyprenal + NADPH + H+ (R13444, EC 1.3.1.94). Catalysed by 3-oxo-5-alpha-steroid 4-dehydrogenase 3 / polyprenol reductase: srd5a3.
* C22972 <=> C22966 + Hexadecanoic acid. C22972 + H2O <=> C22966 + Hexadecanoic acid (R12687, EC 3.-.-.-). Catalysed by GPI inositol-deacylase: pgap1.
* C22966 <=> C22967. C22966 + H2O <=> C22967 + Unsaturated fatty acid (R13395, EC 3.1.1.-). Catalysed by post-GPI attachment to proteins factor 3: pgap3.
* Daidzin <=> Daidzein. Daidzin + H2O <=> Daidzein + beta-D-Glucose (R13051, EC 3.2.1.21). Catalysed by beta-glucosidase: gba3.
* 5alpha-Pregnane-3,20-dione <=> 5alpha-Pregnan-17alpha-ol-3,20-dione. 5alpha-Pregnane-3,20-dione + [Reduced NADPH---hemoprotein reductase] + Oxygen <=> 5alpha-Pregnan-17alpha-ol-3,20-dione + [Oxidized NADPH---hemoprotein reductase] + H2O (R13212, EC 1.14.14.19). Catalysed by steroid 17alpha-monooxygenase / 17alpha-hydroxyprogesterone deacetylase: 102683310, cyp17a2.
* (GlcN)1 (Man)3 (EtN)2 (P)2 (protein)1 (Ino-P)1 <=> (GalNAc)1 (GlcN)1 (Man)3 (EtN)2 (P)2 (protein)1 (Ino-P)1. UDP-N-acetyl-D-galactosamine + G13046 <=> UDP + G13350 (R13390). Catalysed by post-GPI attachment to proteins factor 4: pgap4 (102688609).
* Polyprenol <=> ditrans,polycis-Polyprenal. Polyprenol + NAD+ <=> ditrans,polycis-Polyprenal + NADH + H+ (R13402, EC 1.1.1.441). Catalysed by polyprenol dehydrogenase [NAD(P)H]: dhrsx.
* 21-Deoxycortisol <=> 11beta-Hydroxyandrost-4-ene-3,17-dione. 21-Deoxycortisol + [Reduced NADPH---hemoprotein reductase] + Oxygen <=> 11beta-Hydroxyandrost-4-ene-3,17-dione + Acetate + [Oxidized NADPH---hemoprotein reductase] + H2O (R13460, EC 1.14.14.32). Catalysed by steroid 17alpha-monooxygenase / 17alpha-hydroxyprogesterone deacetylase: 102683310, cyp17a2.
* Acyl-[acyl-carrier protein] + Malonyl-[acyl-carrier protein] <=> 3-Oxoacyl-[acyl-carrier protein] + CO2 + Acyl-carrier protein (R02768, EC 2.3.1.179). Catalysed by 3-oxoacyl-[acyl-carrier-protein] synthase II: oxsm.

## Other genes on the map
* uqcrfs1 (102687258): cytochrome b-c1 complex subunit Rieske, mitochondrial [K00411; EC 7.1.1.8]
* CYTB (807200): cytochrome b [K00412]
* cyc1 (102694440): cytochrome c1, heme protein, mitochondrial [K00413]
* uqcrc1 (102682566): cytochrome b-c1 complex subunit 1, mitochondrial [K00414]
* 102695218: cytochrome b-c1 complex subunit 2, mitochondrial isoform X2 [K00415]
* uqcrh (102683323): cytochrome b-c1 complex subunit 6, mitochondrial [K00416]
* uqcrb (102698357): cytochrome b-c1 complex subunit 7 isoform X1 [K00417]
* uqcrq (102698686): cytochrome b-c1 complex subunit 8 [K00418]
* uqcr10 (102683555): cytochrome b-c1 complex subunit 9 [K00419]
* scd5 (102693539): stearoyl-CoA desaturase 5 [K00507; EC 1.14.19.1]
* scdb (102695913): acyl-CoA desaturase [K00507; EC 1.14.19.1]
* 102692597: galactosylgalactosylxylosylprotein 3-beta-glucuronosyltransferase 1-like [K00735; EC 2.4.1.135]
* b3gat1b (102692986): galactosylgalactosylxylosylprotein 3-beta-glucuronosyltransferase 1 isoform X2 [K00735; EC 2.4.1.135]
* st6gal2a (102698912): beta-galactoside alpha-2,6-sialyltransferase 2 isoform X1 [K00779; EC 2.4.3.1]
* atp4a (102687313): potassium-transporting ATPase alpha chain 1 [K01542; EC 7.2.2.19]
* atp4b (102692102): potassium-transporting ATPase subunit beta [K01543; EC 7.2.2.19]
* glce (102694794): D-glucuronyl C5-epimerase [K01793; EC 5.1.3.17]
* ATP8 (807205): ATP synthase F0 subunit 8 [K02125]
* ATP6 (807208): ATP synthase F0 subunit 6 [K02126]
* atp5pb (102682157): ATP synthase F(0) complex subunit B1, mitochondrial [K02127]
* atp5mc1 (102684558): ATP synthase F(0) complex subunit C1, mitochondrial [K02128]
* atp5mc3a (102687781): ATP synthase F(0) complex subunit C3, mitochondrial [K02128]
* atp5mf (102697115): ATP synthase subunit f, mitochondrial isoform X1 [K02130]
* atp5pf (102688811): ATP synthase-coupling factor 6, mitochondrial [K02131]
* atp5f1a (102697015): ATP synthase subunit alpha, mitochondrial [K02132]
* atp5f1b (102693513): ATP synthase subunit beta, mitochondrial [K02133; EC 7.1.2.2]
* atp5f1d (102695437): ATP synthase subunit delta, mitochondrial [K02134]
* atp5f1e (102687182): ATP synthase subunit epsilon, mitochondrial [K02135]
* atp5f1c (102688583): ATP synthase subunit gamma, mitochondrial isoform X2 [K02136]
* atp5po (102690961): ATP synthase subunit O, mitochondrial [K02137]
* atp5pd (102685459): ATP synthase subunit d, mitochondrial [K02138]
* atp5mg (102695237): ATP synthase subunit g, mitochondrial [K02140]
* atp6v1h (102696851): V-type proton ATPase subunit H isoform X1 [K02144]
* atp6v1ab (102694402): V-type proton ATPase catalytic subunit A [K02145; EC 7.1.2.2]
* atp6v0d2 (102686622): V-type proton ATPase subunit d 2 isoform X1 [K02146]
* atp6v0d1 (102693461): V-type proton ATPase subunit d 1 [K02146]
* atp6v1b1 (102684316): V-type proton ATPase subunit B, kidney isoform isoform X1 [K02147]
* atp6v1b2b (102687674): V-type proton ATPase subunit B, brain isoform [K02147]
* atp6v1b2a (102699211): V-type proton ATPase subunit B, brain isoform [K02147]
* atp6v1c1b (102688392): V-type proton ATPase subunit C 1 [K02148]
* atp6v1c2 (102688426): V-type proton ATPase subunit C 2 isoform X1 [K02148]
* atp6v1d (102689060): V-type proton ATPase subunit D [K02149]
* atp6v1e1a (102694025): V-type proton ATPase subunit E 1 [K02150]
* atp6v1f (102683386): V-type proton ATPase subunit F isoform X1 [K02151]
* atp6v1g1 (102693325): V-type proton ATPase subunit G 1-like [K02152]
* atp6v0e1 (102689669): V-type proton ATPase subunit e 1 [K02153]
* atp6v0e2 (102694802): V-type proton ATPase subunit e 2-like [K02153]
* atp6v0a4 (102685331): V-type proton ATPase 116 kDa subunit a isoform 4 isoform X1 [K02154]
* 102685667: V-type proton ATPase 116 kDa subunit a isoform 1-like [K02154]
* atp6v0a2 (102693384): V-type proton ATPase 116 kDa subunit a isoform 2 isoform X1 [K02154]
* atp6v0a1a (102694894): V-type proton ATPase 116 kDa subunit a isoform 1 [K02154]
* tcirg1a (102696493): V-type proton ATPase 116 kDa subunit a isoform 2-like [K02154]
* atp6v0cb (102696205): V-type proton ATPase 16 kDa proteolipid subunit [K02155]
* COX1 (807203): cytochrome c oxidase subunit I [K02256; EC 7.1.1.9]
* cox11 (102698903): cytochrome c oxidase assembly protein COX11, mitochondrial [K02258]
* cox17 (102697213): cytochrome c oxidase copper chaperone [K02260]
* COX2 (807196): cytochrome c oxidase subunit II [K02261]
* COX3 (807204): cytochrome c oxidase subunit III [K02262]
* cox4i1l (102684735): cytochrome c oxidase subunit 4 isoform 1, mitochondrial-like [K02263]
* cox4i2 (102684958): cytochrome c oxidase subunit 4 isoform 2, mitochondrial [K02263]
* cox4i1 (102685217): cytochrome c oxidase subunit 4 isoform 1, mitochondrial [K02263]
* 102682364: cytochrome c oxidase subunit 5A, mitochondrial [K02264]
* cox5ba (102691583): cytochrome c oxidase subunit 5B, mitochondrial [K02265]
* cox6a1 (107075332): cytochrome c oxidase subunit 6A1, mitochondrial [K02266]
* cox6b1 (102694696): cytochrome c oxidase subunit 6B1 [K02267]
* cox6c (102697258): cytochrome c oxidase subunit 6C-1 [K02268]
* cox7a2b (102691184): cytochrome c oxidase subunit 7A2, mitochondrial [K02270]
* cox7a2l (102696869): cytochrome c oxidase subunit 7A-related protein, mitochondrial [K02270]
* 102693553: cytochrome c oxidase subunit 7B, mitochondrial [K02271]
* 102697476: cytochrome c oxidase subunit 7C, mitochondrial [K02272]
* cox8b (107075769): cytochrome c oxidase subunit 8B, mitochondrial [K02273]
* fuom (102693945): fucose mutarotase [K02431; EC 5.1.3.29]
* gnpda1 (102697618): glucosamine-6-phosphate isomerase 1 [K02564; EC 3.5.99.6]
* gnpda2 (102698404): glucosamine-6-phosphate isomerase 2 [K02564; EC 3.5.99.6]
* ndst1b (102696322): bifunctional heparan sulfate N-deacetylase/N-sulfotransferase 1 [K02576; EC 3.5.1.-, 2.8.2.8]
* ndst2a (102696116): bifunctional heparan sulfate N-deacetylase/N-sulfotransferase 2 [K02577; EC 3.5.1.-, 2.8.2.8]
* ndst3 (102694992): bifunctional heparan sulfate N-deacetylase/N-sulfotransferase 4-like isoform X1 [K02579; EC 3.5.1.-, 2.8.2.8]
* slc33a1 (102692839): MFS transporter, PAT family, solute carrier family 33 (acetyl-CoA transportor), member 1 [K03372; EC 2.3.1.-]
* atp6v0b (102694820): V-type proton ATPase 21 kDa proteolipid subunit [K03661]
* atp6ap1a (102684974): V-type proton ATPase subunit S1 [K03662]
* ndufs4 (102693475): NADH dehydrogenase [ubiquinone] iron-sulfur protein 4, mitochondrial isoform X1 [K03937]
* ndufs5 (102694938): NADH dehydrogenase [ubiquinone] iron-sulfur protein 5 [K03938]
* ndufs6 (102685006): NADH dehydrogenase [ubiquinone] iron-sulfur protein 6, mitochondrial [K03939]
* ndufv3 (102692364): NADH dehydrogenase [ubiquinone] flavoprotein 3, mitochondrial [K03944]
* ndufa1 (102696258): NADH dehydrogenase [ubiquinone] 1 alpha subcomplex subunit 1 [K03945]
* ndufa2 (102697686): NADH dehydrogenase [ubiquinone] 1 alpha subcomplex subunit 2 [K03946]
* ndufa3 (102686104): NADH dehydrogenase [ubiquinone] 1 alpha subcomplex subunit 3 [K03947]
* ndufa4 (102690147): cytochrome c oxidase subunit NDUFA4 [K03948]
* ndufa4l2a (102694284): NADH dehydrogenase [ubiquinone] 1 alpha subcomplex subunit 4-like 2 [K03948]
* ndufa5 (102691344): NADH dehydrogenase [ubiquinone] 1 alpha subcomplex subunit 5 [K03949]
* ndufa6 (102688871): NADH dehydrogenase [ubiquinone] 1 alpha subcomplex subunit 6 [K03950]
* ndufa7 (102692511): NADH dehydrogenase [ubiquinone] 1 alpha subcomplex subunit 7 [K03951]
* ndufa8 (102683005): NADH dehydrogenase [ubiquinone] 1 alpha subcomplex subunit 8 [K03952]
* ndufa9a (102695927): NADH dehydrogenase [ubiquinone] 1 alpha subcomplex subunit 9, mitochondrial [K03953]
* ndufa10 (102684746): NADH dehydrogenase [ubiquinone] 1 alpha subcomplex subunit 10, mitochondrial isoform X2 [K03954]
* ndufab1b (102683262): acyl carrier protein, mitochondrial [K03955]
* ndufa11 (102694637): NADH dehydrogenase [ubiquinone] 1 alpha subcomplex subunit 11 isoform X1 [K03956]
* ndufb1 (102687837): NADH dehydrogenase [ubiquinone] 1 beta subcomplex subunit 1 isoform X2 [K03957]
* ndufb2 (102686827): NADH dehydrogenase [ubiquinone] 1 beta subcomplex subunit 2, mitochondrial [K03958]
* ndufb3 (102685064): NADH dehydrogenase [ubiquinone] 1 beta subcomplex subunit 3 [K03959]
* ndufb4 (102689855): NADH dehydrogenase [ubiquinone] 1 beta subcomplex subunit 4 [K03960]
* ndufb5 (102685267): NADH dehydrogenase [ubiquinone] 1 beta subcomplex subunit 5, mitochondrial [K03961]
* ndufb6 (102695779): NADH dehydrogenase [ubiquinone] 1 beta subcomplex subunit 6 [K03962]
* ndufb7 (102690541): NADH dehydrogenase [ubiquinone] 1 beta subcomplex subunit 7 [K03963]
* ndufb8 (102698614): NADH dehydrogenase [ubiquinone] 1 beta subcomplex subunit 8, mitochondrial [K03964]
* ndufb9 (102686020): NADH dehydrogenase [ubiquinone] 1 beta subcomplex subunit 9 [K03965]
* ndufb10 (102682248): NADH dehydrogenase [ubiquinone] 1 beta subcomplex subunit 10 [K03966]
* ndufc1 (102682497): NADH dehydrogenase [ubiquinone] 1 subunit C1, mitochondrial [K03967]
* gpaa1 (102696576): GPI-anchor transamidase subunit GAA1 [K05289]
* pigk (102697435): GPI-anchor transamidase subunit K [K05290]
* pigs (102690709): GPI-anchor transamidase subunit S [K05291]
* pigt (102689747): GPI-anchor transamidase subunit T [K05292]
* pigu (102696084): GPI-anchor transamidase subunit U [K05293]
* cycsb (102685547): cytochrome c [K08738]
* b4galnt3b (102683937): beta-1,4-N-acetylgalactosaminyltransferase 3 isoform X1 [K09656; EC 2.4.1.244]
